Model Exported from COBRA Toolbox (emilpaulitz/PCM): MetaCyc:dTDP-beta-L-rhamnose biosynthesis
Organism: an organism or community that the file does not name
4 reactions and 4 genes.

1. Phosphoglucomutase, EC 5.4.2.2
   beta-D-glucose 6-phosphate <=> Glucose 1-phosphate  (chloroplast)
   Genes: AXG93_3751s1040
   KEGG R08639

2. alpha-D-glucose 1,6-phosphomutase, EC 5.4.2.2
   2 H+, proton + Glucose 1-phosphate <=> D-Glucose 6-phosphate  (chloroplast)
   Genes: AXG93_3751s1040

3. dTDP-4-dehydro-6-deoxy-alpha-D-glucose 3,5-epimerase;, EC 5.1.3.13
   dTDP-4-oxo-6-deoxy-D-glucose => dTDP-4-dehydro-beta-L-rhamnose  (chloroplast)
   Genes: Potri.001G112000 or Potri.003G120000 or Potri.018G008800
   Note: Evidence and GPR from Uniprot or BRENDA

4. dTDP-beta-L-rhamnose:NADP+ 4-oxidoreductase;, EC 1.1.1.133
   NADPH + H+, proton + dTDP-4-dehydro-beta-L-rhamnose => NADP+ + dTDP-L-rhamnose  (chloroplast)
   Genes: Potri.001G112000 or Potri.003G120000 or Potri.018G008800
   Note: Evidence and GPR from Uniprot or BRENDA

Genes: AXG93_3751s1040, Potri.001G112000, Potri.003G120000, Potri.018G008800